Nucleotides and nucleic acids in an organism or community that the file does not name
Subsystem of ST32113_grampos_2022gapclosed (jeremymchacon/comets_protocols), a genome-scale metabolic model of an organism or community that the file does not name. It holds 6 reactions and 4 genes.
The model file names no subsystems; reactions are grouped by the subsystem or pathway that their identifiers have in BiGG, VMH, KEGG or MetaCyc, so a group may be only a fragment of its pathway.

reaction | equation | compartment | EC | gene rule | PMID
3  nucleotidase  3  AMP | H2O + 3'-AMP -> Adenosine + Phosphate | cytosol | 3.1.3.6 | ST2845496494 | -
3  nucleotidase  3  UMP | H2O + 3'-UMP -> Phosphate + Uridine | cytosol | 3.1.3.6 | ST2845496494 | -
3  nucleotidase  3  cMP | H2O + 3'-cmp -> Cytidine + Phosphate | cytosol | 3.1.3.6 | ST2845496494 | -
3  nucleotidase  guanosine 3  phosphate | H2O + 3'-GMP -> Guanosine + Phosphate | cytosol | 3.1.3.6 | ST2845496494 | -
Deoxycytidine kinase | ATP + Deoxycytidine -> ADP + DCMP + H+ | cytosol | 2.7.1.145, 2.7.1.213, 2.7.1.74 | ST2845491416 | -
Uricase | 2 H2O + O2 + Urate -> Allantoin + CO2 + Hydrogen peroxide | cytosol | 1.7.3.3 | G_ST2845490618 and ST2845494515 | -